One subsystem of S62_minglc_871_04-11-2021 (andreas-wagner-uzh/community-assembly-2022), a genome-scale metabolic model of an organism or community that the file does not name: 3 reactions.
The model file names no subsystems; reactions are grouped by the subsystem or pathway that their identifiers have in BiGG, VMH, KEGG or MetaCyc, so a group may be only a fragment of its pathway.

- Pyruvate + Glyceraldehyde3-phosphate → CO2 + dxyl5p in the cytosol. 1-Deoxy-D-xylulose-5-phosphate pyruvate-lyase (carboxylating), no gene assigned.
- ATP + thm → AMP + TPP in the cytosol. ATP:thiamin pyrophosphotransferase, no gene assigned.
- H2O + thm → H+ + 4ahmmp + 4mhetz in the cytosol. Thiamin hydrolase, no gene assigned.

Subsystem: Thiamine metabolism